One subsystem of iPiccel954 (pnnl/p_celeri_GEM), a genome-scale metabolic model of an organism or community that the file does not name: 13 reactions and 21 genes.

1. aconitate_hydratase, EC 4.2.1.3
   Isocitrate -> Citrate  (cytosol)

2. citrate synthase, mitochondrial, EC 2.3.3.1, 2.3.3.16, 2.3.3.3
   Acetyl-CoA + H2O + Oxaloacetate -> Citrate + CoA  (mitochondrion)
   Genes: GENE4063483 or GENE4067075 or GENE4065579

3. Aconitate hydratase, mitochondrial, EC 4.2.1.3
   Citrate -> Isocitrate  (mitochondrion)
   Genes: GENE4067696 or GENE4070415 or GENE4068268

4. isocitrate dehydrogenase (NAD), EC 1.1.1.286, 1.1.1.41
   Isocitrate + NAD+ -> 2-Oxoglutarate + CO2 + NADH  (mitochondrion)
   Genes: GENE4068954 or GENE4065033

5. 2-oxoglutarate dehydrogenase E1 component, EC 1.2.4.2
   2-Oxoglutarate + Lipoamide -> CO2 + S-Succinyldihydrolipoamide  (mitochondrion)
   Genes: GENE4068970

6. 2-oxoglutarate dehydrogenase E2 component, EC 2.3.1.61
   CoA + S-Succinyldihydrolipoamide -> Dihydrolipoamide + Succinyl-CoA  (mitochondrion)
   Genes: GENE4066041 or GENE4066919 or GENE4062960 or GENE4066041

7. citrate synthase, glyoxysomal, EC 2.3.3.1, 2.3.3.16, 2.3.3.3
   Acetyl-CoA + H2O + Oxaloacetate -> Citrate + CoA  (peroxisome)
   Genes: GENE4067075 or GENE4065579 or GENE4063483

8. malate dehydrogenase, mitochondrial, EC 1.1.1.299, 1.1.1.37
   NADH + Oxaloacetate -> L-Malate + NAD+  (mitochondrion)
   Genes: GENE4064615 or GENE4062923

9. malate dehydrogenase (NAD), EC 1.1.1.299, 1.1.1.37
   NADH + Oxaloacetate <-> L-Malate + NAD+  (peroxisome)
   Genes: GENE4065781 or GENE4068356 or GENE4062916

10. fumarate_hydratase, EC 4.2.1.2
   Fumarate + H2O -> L-Malate  (mitochondrion)
   Genes: GENE4065827 or NF

11. isocitrate dehydrogenase (NADP), EC 1.1.1.42
   Isocitrate + NADP+ -> 2-Oxoglutarate + CO2 + NADPH  (cytosol)
   Genes: GENE4067199

12. Isocitrate dehydrogenase (NADP+), reversible, EC 1.1.1.42
   Isocitrate + NADP+ -> 2-Oxoglutarate + CO2 + NADPH  (chloroplast)

13. phosphoenolpyruvate carboxykinase, mitochondria, EC 4.1.1.49
   ATP + Oxaloacetate -> ADP + CO2 + Phosphoenolpyruvate  (mitochondrion)
   Genes: GENE4062965

Genes: GENE4066041, GENE4066919, GENE4062960, GENE4068970, GENE4063483, GENE4067075, GENE4065579, GENE4068954, GENE4065033, GENE4064615, GENE4062923, GENE4065781, GENE4068356, GENE4062916, GENE4067696, GENE4070415, GENE4068268, GENE4065827, NF, GENE4067199, GENE4062965

Subsystem: TCA cycle